Fatty acid metabolism - Geobacter sp. SVR
KEGG pathway gev01212
Organism: Geobacter sp. SVR (Prokaryotes > Bacteria > Thermodesulfobacteriota > Geobacter)
Projected from a reference pathway through KEGG orthologs, so not all of it need apply to this organism.
Class: Pathway map

## Fatty acid biosynthesis, elongation (module M00083, complete in this genome)
Step 1: Acetyl-[acyl-carrier protein] + Malonyl-[acyl-carrier protein] => Acetoacetyl-[acp]. Acetyl-[acyl-carrier protein] + Malonyl-[acyl-carrier protein] <=> Acetoacetyl-[acp] + CO2 + Acyl-carrier protein (R04355, EC 2.3.1.179). Catalysed by 3-oxoacyl-[acyl-carrier-protein] synthase II: fabF-2 (GSVR_22300), fabF-1 (GSVR_26040).
Step 2: Acetoacetyl-[acp] => (3R)-3-Hydroxybutanoyl-[acyl-carrier protein]. (3R)-3-Hydroxybutanoyl-[acyl-carrier protein] + NADP+ <=> Acetoacetyl-[acp] + NADPH + H+ (R04533, EC 1.1.1.100). Catalysed by 3-oxoacyl-[acyl-carrier protein] reductase: GSVR_20710, fabG-2 (GSVR_22320), fabG-1 (GSVR_26050).
Step 3: (3R)-3-Hydroxybutanoyl-[acyl-carrier protein] => But-2-enoyl-[acyl-carrier protein]. (3R)-3-Hydroxybutanoyl-[acyl-carrier protein] <=> But-2-enoyl-[acyl-carrier protein] + H2O (R04428, EC 4.2.1.59). Catalysed by 3-hydroxyacyl-[acyl-carrier-protein] dehydratase: fabZ (GSVR_07410), fabZ-1 (GSVR_26020).
Step 4: But-2-enoyl-[acyl-carrier protein] => Butyryl-[acp]. Butyryl-[acp] + NAD+ <=> But-2-enoyl-[acyl-carrier protein] + NADH + H+ (R04429, EC 1.3.1.9). Catalysed by enoyl-[acyl-carrier protein] reductase I: fabI (GSVR_35770). Alternatively: Butyryl-[acp] + NADP+ <=> But-2-enoyl-[acyl-carrier protein] + NADPH + H+ (R04430, EC 1.3.1.10). Catalysed by enoyl-[acyl-carrier protein] reductase I: fabI.
Step 5: Butyryl-[acp] + Malonyl-[acyl-carrier protein] => 3-Oxohexanoyl-[acp]. Butyryl-[acp] + Malonyl-[acyl-carrier protein] <=> 3-Oxohexanoyl-[acp] + CO2 + Acyl-carrier protein (R04952, EC 2.3.1.179). Catalysed by 3-oxoacyl-[acyl-carrier-protein] synthase II: fabF-2, fabF-1.
Step 6: 3-Oxohexanoyl-[acp] => (3R)-3-Hydroxyhexanoyl-[acyl-carrier protein]. (3R)-3-Hydroxyhexanoyl-[acyl-carrier protein] + NADP+ <=> 3-Oxohexanoyl-[acp] + NADPH + H+ (R04953, EC 1.1.1.100). Catalysed by 3-oxoacyl-[acyl-carrier protein] reductase: GSVR_20710, fabG-2, fabG-1.
Step 7: (3R)-3-Hydroxyhexanoyl-[acyl-carrier protein] => trans-Hex-2-enoyl-[acp]. (3R)-3-Hydroxyhexanoyl-[acyl-carrier protein] <=> trans-Hex-2-enoyl-[acp] + H2O (R04954, EC 4.2.1.59). Catalysed by 3-hydroxyacyl-[acyl-carrier-protein] dehydratase: fabZ, fabZ-1.
Step 8: trans-Hex-2-enoyl-[acp] => Hexanoyl-[acp]. Hexanoyl-[acp] + NAD+ <=> trans-Hex-2-enoyl-[acp] + NADH + H+ (R04955, EC 1.3.1.9). Catalysed by enoyl-[acyl-carrier protein] reductase I: fabI. Alternatively: Hexanoyl-[acp] + NADP+ <=> trans-Hex-2-enoyl-[acp] + NADPH + H+ (R04956, EC 1.3.1.10). Catalysed by enoyl-[acyl-carrier protein] reductase I: fabI.
Step 9: Hexanoyl-[acp] + Malonyl-[acyl-carrier protein] => 3-Oxooctanoyl-[acp]. Hexanoyl-[acp] + Malonyl-[acyl-carrier protein] <=> 3-Oxooctanoyl-[acp] + CO2 + Acyl-carrier protein (R04957, EC 2.3.1.179). Catalysed by 3-oxoacyl-[acyl-carrier-protein] synthase II: fabF-2, fabF-1.
Step 10: 3-Oxooctanoyl-[acp] => (3R)-3-Hydroxyoctanoyl-[acyl-carrier protein]. (3R)-3-Hydroxyoctanoyl-[acyl-carrier protein] + NADP+ <=> 3-Oxooctanoyl-[acp] + NADPH + H+ (R04536, EC 1.1.1.100). Catalysed by 3-oxoacyl-[acyl-carrier protein] reductase: GSVR_20710, fabG-2, fabG-1.
Step 11: (3R)-3-Hydroxyoctanoyl-[acyl-carrier protein] => trans-Oct-2-enoyl-[acp]. (3R)-3-Hydroxyoctanoyl-[acyl-carrier protein] <=> trans-Oct-2-enoyl-[acp] + H2O (R04537, EC 4.2.1.59). Catalysed by 3-hydroxyacyl-[acyl-carrier-protein] dehydratase: fabZ, fabZ-1.
Step 12: trans-Oct-2-enoyl-[acp] => Octanoyl-[acp]. Octanoyl-[acp] + NAD+ <=> trans-Oct-2-enoyl-[acp] + NADH + H+ (R04958, EC 1.3.1.9). Catalysed by enoyl-[acyl-carrier protein] reductase I: fabI. Alternatively: Octanoyl-[acp] + NADP+ <=> trans-Oct-2-enoyl-[acp] + NADPH + H+ (R04959, EC 1.3.1.10). Catalysed by enoyl-[acyl-carrier protein] reductase I: fabI.
Step 13: Octanoyl-[acp] + Malonyl-[acyl-carrier protein] => 3-Oxodecanoyl-[acp]. Octanoyl-[acp] + Malonyl-[acyl-carrier protein] <=> 3-Oxodecanoyl-[acp] + CO2 + Acyl-carrier protein (R04960, EC 2.3.1.179). Catalysed by 3-oxoacyl-[acyl-carrier-protein] synthase II: fabF-2, fabF-1.
Step 14: 3-Oxodecanoyl-[acp] => (3R)-3-Hydroxydecanoyl-[acyl-carrier protein]. (3R)-3-Hydroxydecanoyl-[acyl-carrier protein] + NADP+ <=> 3-Oxodecanoyl-[acp] + NADPH (R04534, EC 1.1.1.100). Catalysed by 3-oxoacyl-[acyl-carrier protein] reductase: GSVR_20710, fabG-2, fabG-1.
Step 15: (3R)-3-Hydroxydecanoyl-[acyl-carrier protein] => trans-Dec-2-enoyl-[acp]. (3R)-3-Hydroxydecanoyl-[acyl-carrier protein] <=> trans-Dec-2-enoyl-[acp] + H2O (R04535, EC 4.2.1.59). Catalysed by 3-hydroxyacyl-[acyl-carrier-protein] dehydratase: fabZ, fabZ-1.
Step 16: trans-Dec-2-enoyl-[acp] => Decanoyl-[acp]. Decanoyl-[acp] + NAD+ <=> trans-Dec-2-enoyl-[acp] + NADH + H+ (R04961, EC 1.3.1.9). Catalysed by enoyl-[acyl-carrier protein] reductase I: fabI. Alternatively: Decanoyl-[acp] + NADP+ <=> trans-Dec-2-enoyl-[acp] + NADPH + H+ (R04962, EC 1.3.1.10). Catalysed by enoyl-[acyl-carrier protein] reductase I: fabI.
Step 17: Decanoyl-[acp] + Malonyl-[acyl-carrier protein] => 3-Oxododecanoyl-[acp]. Decanoyl-[acp] + Malonyl-[acyl-carrier protein] <=> 3-Oxododecanoyl-[acp] + CO2 + Acyl-carrier protein (R04963, EC 2.3.1.179). Catalysed by 3-oxoacyl-[acyl-carrier-protein] synthase II: fabF-2, fabF-1.
Step 18: 3-Oxododecanoyl-[acp] => (3R)-3-Hydroxydodecanoyl-[acyl-carrier protein]. (3R)-3-Hydroxydodecanoyl-[acyl-carrier protein] + NADP+ <=> 3-Oxododecanoyl-[acp] + NADPH + H+ (R04964, EC 1.1.1.100). Catalysed by 3-oxoacyl-[acyl-carrier protein] reductase: GSVR_20710, fabG-2, fabG-1.
Step 19: (3R)-3-Hydroxydodecanoyl-[acyl-carrier protein] => trans-Dodec-2-enoyl-[acp]. (3R)-3-Hydroxydodecanoyl-[acyl-carrier protein] <=> trans-Dodec-2-enoyl-[acp] + H2O (R04965, EC 4.2.1.59). Catalysed by 3-hydroxyacyl-[acyl-carrier-protein] dehydratase: fabZ, fabZ-1.
Step 20: trans-Dodec-2-enoyl-[acp] => Dodecanoyl-[acyl-carrier protein]. Dodecanoyl-[acyl-carrier protein] + NAD+ <=> trans-Dodec-2-enoyl-[acp] + NADH + H+ (R04724, EC 1.3.1.9). Catalysed by enoyl-[acyl-carrier protein] reductase I: fabI. Alternatively: Dodecanoyl-[acyl-carrier protein] + NADP+ <=> trans-Dodec-2-enoyl-[acp] + NADPH + H+ (R04725, EC 1.3.1.10). Catalysed by enoyl-[acyl-carrier protein] reductase I: fabI.
Step 21: Dodecanoyl-[acyl-carrier protein] + Malonyl-[acyl-carrier protein] => 3-Oxotetradecanoyl-[acp]. Dodecanoyl-[acyl-carrier protein] + Malonyl-[acyl-carrier protein] <=> 3-Oxotetradecanoyl-[acp] + CO2 + Acyl-carrier protein (R04726, EC 2.3.1.179). Catalysed by 3-oxoacyl-[acyl-carrier-protein] synthase II: fabF-2, fabF-1.
Step 22: 3-Oxotetradecanoyl-[acp] => (3R)-3-Hydroxytetradecanoyl-[acyl-carrier protein]. (3R)-3-Hydroxytetradecanoyl-[acyl-carrier protein] + NADP+ <=> 3-Oxotetradecanoyl-[acp] + NADPH + H+ (R04566, EC 1.1.1.100). Catalysed by 3-oxoacyl-[acyl-carrier protein] reductase: GSVR_20710, fabG-2, fabG-1.
Step 23: (3R)-3-Hydroxytetradecanoyl-[acyl-carrier protein] => trans-Tetradec-2-enoyl-[acp]. (3R)-3-Hydroxytetradecanoyl-[acyl-carrier protein] <=> trans-Tetradec-2-enoyl-[acp] + H2O (R04568, EC 4.2.1.59). Catalysed by 3-hydroxyacyl-[acyl-carrier-protein] dehydratase: fabZ, fabZ-1.
Step 24: trans-Tetradec-2-enoyl-[acp] => Tetradecanoyl-[acp]. Tetradecanoyl-[acp] + NAD+ <=> trans-Tetradec-2-enoyl-[acp] + NADH + H+ (R04966, EC 1.3.1.9). Catalysed by enoyl-[acyl-carrier protein] reductase I: fabI. Alternatively: Tetradecanoyl-[acp] + NADP+ <=> trans-Tetradec-2-enoyl-[acp] + NADPH + H+ (R04967, EC 1.3.1.10). Catalysed by enoyl-[acyl-carrier protein] reductase I: fabI.
Step 25: Tetradecanoyl-[acp] + Malonyl-[acyl-carrier protein] => 3-Oxohexadecanoyl-[acp]. Tetradecanoyl-[acp] + Malonyl-[acyl-carrier protein] <=> 3-Oxohexadecanoyl-[acp] + CO2 + Acyl-carrier protein (R04968, EC 2.3.1.179). Catalysed by 3-oxoacyl-[acyl-carrier-protein] synthase II: fabF-2, fabF-1.
Step 26: 3-Oxohexadecanoyl-[acp] => (3R)-3-Hydroxypalmitoyl-[acyl-carrier protein]. (3R)-3-Hydroxypalmitoyl-[acyl-carrier protein] + NADP+ <=> 3-Oxohexadecanoyl-[acp] + NADPH + H+ (R04543, EC 1.1.1.100). Catalysed by 3-oxoacyl-[acyl-carrier protein] reductase: GSVR_20710, fabG-2, fabG-1.
Step 27: (3R)-3-Hydroxypalmitoyl-[acyl-carrier protein] => trans-Hexadec-2-enoyl-[acp]. (3R)-3-Hydroxypalmitoyl-[acyl-carrier protein] <=> trans-Hexadec-2-enoyl-[acp] + H2O (R04544, EC 4.2.1.59). Catalysed by 3-hydroxyacyl-[acyl-carrier-protein] dehydratase: fabZ, fabZ-1.
Step 28: trans-Hexadec-2-enoyl-[acp] => Hexadecanoyl-[acp]. Hexadecanoyl-[acp] + NAD+ <=> trans-Hexadec-2-enoyl-[acp] + NADH + H+ (R04969, EC 1.3.1.9). Catalysed by enoyl-[acyl-carrier protein] reductase I: fabI. Alternatively: Hexadecanoyl-[acp] + NADP+ <=> trans-Hexadec-2-enoyl-[acp] + NADPH + H+ (R04970, EC 1.3.1.10). Catalysed by enoyl-[acyl-carrier protein] reductase I: fabI.

## Fatty acid biosynthesis, initiation (module M00082, partly present)
Step 1: Acetyl-CoA => Malonyl-CoA. ATP + Acetyl-CoA + HCO3- <=> ADP + Orthophosphate + Malonyl-CoA (R00742, EC 6.4.1.2). Catalysed by acetyl-CoA carboxylase, biotin carboxylase subunit: accC (GSVR_25840); acetyl-CoA carboxylase carboxyl transferase subunit beta: accD (GSVR_12920); acetyl-CoA carboxylase biotin carboxyl carrier protein: accB (GSVR_25850).
Step 2: Malonyl-CoA => Malonyl-[acyl-carrier protein]. Malonyl-CoA + Acyl-carrier protein <=> CoA + Malonyl-[acyl-carrier protein] (R01626, EC 2.3.1.39). Catalysed by [acyl-carrier-protein] S-malonyltransferase: fabD-2 (GSVR_22330).
Step 3: From the substrate of step 1: Acetyl-CoA => Acetyl-[acyl-carrier protein]. Reaction R01624. No gene is listed for this step.
Step 4: Acetyl-[acyl-carrier protein] + Malonyl-[acyl-carrier protein] => Acetoacetyl-[acp]. Reaction R04355 (fabF-2, fabF-1), as in step 1 of module M00083.
Alternative to steps 3-4: Acetyl-CoA + Malonyl-[acyl-carrier protein] => Acetoacetyl-[acp]. Acetyl-CoA + Malonyl-[acyl-carrier protein] <=> Acetoacetyl-[acp] + CoA + CO2 (R10707, EC 2.3.1.180). Catalysed by 3-oxoacyl-[acyl-carrier-protein] synthase III: GSVR_02070, fabH-1 (GSVR_04910), fabH-2 (GSVR_22340).

## Further reactions
Hexanoyl-CoA => trans-Hex-2-enoyl-CoA. Hexanoyl-CoA + FAD <=> trans-Hex-2-enoyl-CoA + FADH2 (R04751, EC 1.3.8.1). Catalysed by butyryl-CoA dehydrogenase: bcd (GSVR_10870), GSVR_10920.
3-Oxohexanoyl-CoA <=> Butanoyl-CoA + Acetyl-CoA. Acetyl-CoA + Butanoyl-CoA <=> CoA + 3-Oxohexanoyl-CoA (R01177, EC 2.3.1.9). Catalysed by acetyl-CoA C-acetyltransferase: thlA (GSVR_10840), GSVR_40900.
Butanoyl-CoA <=> Crotonoyl-CoA. Butanoyl-CoA + FAD <=> FADH2 + Crotonoyl-CoA (R01175, EC 1.3.8.1). Catalysed by butyryl-CoA dehydrogenase: bcd, GSVR_10920.
Acetoacetyl-CoA <=> Acetyl-CoA. 2 Acetyl-CoA <=> CoA + Acetoacetyl-CoA (R00238, EC 2.3.1.9). Catalysed by acetyl-CoA C-acetyltransferase: thlA, GSVR_40900.
Hexadecanoic acid => Palmitoyl-CoA. ATP + Hexadecanoic acid + CoA <=> AMP + Palmitoyl-CoA + Diphosphate (R01280, EC 6.2.1.3). Catalysed by long-chain-fatty-acid---CoA ligase: GSVR_31100.
Hexadecanoyl-[acp] => 3-Oxostearoyl-[acp]. Hexadecanoyl-[acp] + Malonyl-[acyl-carrier protein] <=> 3-Oxostearoyl-[acp] + Acyl-carrier protein + CO2 (R07762, EC 2.3.1.179). Catalysed by 3-oxoacyl-[acyl-carrier-protein] synthase II: fabF-2, fabF-1.
3-Oxostearoyl-[acp] => (3R)-3-Hydroxyoctadecanoyl-[acyl-carrier protein]. 3-Oxostearoyl-[acp] + NADPH + H+ <=> (3R)-3-Hydroxyoctadecanoyl-[acyl-carrier protein] + NADP+ (R07763, EC 1.1.1.100). Catalysed by 3-oxoacyl-[acyl-carrier protein] reductase: GSVR_20710, fabG-2, fabG-1.
(3R)-3-Hydroxyoctadecanoyl-[acyl-carrier protein] => (2E)-Octadecenoyl-[acp]. (3R)-3-Hydroxyoctadecanoyl-[acyl-carrier protein] <=> (2E)-Octadecenoyl-[acp] + H2O (R07764, EC 2.3.1.-, 4.2.1.-). Catalysed by 3-hydroxyacyl-[acyl-carrier-protein] dehydratase: fabZ, fabZ-1.
(2E)-Octadecenoyl-[acp] => Octadecanoyl-[acyl-carrier protein]. (2E)-Octadecenoyl-[acp] + NADH + H+ <=> Octadecanoyl-[acyl-carrier protein] + NAD+ (R07765, EC 1.3.1.9). Catalysed by enoyl-[acyl-carrier protein] reductase I: fabI.

## Modules complete in this genome
beta-Oxidation, acyl-CoA synthesis (M00086)
Fatty acid biosynthesis, elongation (M00083)
